A KEGG organism pathway
Organism: Polynucleobacter sp. SHI8 (Prokaryotes > Bacteria > Betaproteobacteria > Polynucleobacter)
Genes are placed on KEGG's reference pathway by orthology. The organism may not use every step.
Only part of this genome's gene assignments is listed here.

## Reactions
  L-Aspartate => 4-Phospho-L-aspartate. ATP + L-Aspartate <=> ADP + 4-Phospho-L-aspartate (R00480, EC 2.7.2.4). Catalysed by aspartate kinase: PSHI8_16040.
  Sulfate => Adenylyl sulfate. ATP + Sulfate <=> Diphosphate + Adenylyl sulfate (R00529, EC 2.7.7.4). Catalysed by sulfate adenylyltransferase subunit 1: cysN (PSHI8_05530); sulfate adenylyltransferase subunit 2: PSHI8_05520.
  Pyruvate + L-Aspartate 4-semialdehyde => (2S,4S)-4-Hydroxy-2,3,4,5-tetrahydrodipicolinate. L-Aspartate 4-semialdehyde + Pyruvate <=> (2S,4S)-4-Hydroxy-2,3,4,5-tetrahydrodipicolinate + H2O (R10147, EC 4.3.3.7). Catalysed by 4-hydroxy-tetrahydrodipicolinate synthase: PSHI8_17240.
  (2S,4S)-4-Hydroxy-2,3,4,5-tetrahydrodipicolinate => 2,3,4,5-Tetrahydrodipicolinate. 2,3,4,5-Tetrahydrodipicolinate + NAD+ + H2O <=> (2S,4S)-4-Hydroxy-2,3,4,5-tetrahydrodipicolinate + NADH + H+ (R04198, EC 1.17.1.8). Catalysed by 4-hydroxy-tetrahydrodipicolinate reductase: dapB (PSHI8_02510).
  (2S,4S)-4-Hydroxy-2,3,4,5-tetrahydrodipicolinate => 2,3,4,5-Tetrahydrodipicolinate. 2,3,4,5-Tetrahydrodipicolinate + NADP+ + H2O <=> (2S,4S)-4-Hydroxy-2,3,4,5-tetrahydrodipicolinate + NADPH + H+ (R04199, EC 1.17.1.8). Catalysed by 4-hydroxy-tetrahydrodipicolinate reductase: dapB.

## Other genes on the map
  asd (PSHI8_12790): aspartate-semialdehyde dehydrogenase [K00133; EC 1.2.1.11]

Name of this pathway: Monobactam biosynthesis - Polynucleobacter sp. SHI8
KEGG pathway poln00261
Class: Metabolism > Biosynthesis of other secondary metabolites

Monobactams are beta-lactam antibiotics containing a monocyclic beta-lactam nucleus, which is structurally different from penicillin and cephalosporin core structures with another fused ring. This diagram shows biosynthesis of nocardicin A, a naturally occurring monobactam, via the pentapeptide formed by condensation of L-4-hydroxyphenylglycine (L-pHPG), L-arginine and L-serine. Other naturally occurring monobactams are also shown but the biosynthetic pathway is not yet fully characterized. Sulfazecin and other 3-aminomonobactamic acid derivatives are derived from serine or threonine, and tabtoxinine-beta-lactam is a phytotoxin. Aztreonam, a synthetic monobactam originally isolated as SQ 26,180 from Chromobacterium violaceum, is the first clinically used monobactam.
